One subsystem of AUG25_reduced_model_CF_WT_P6_Bio141 (LewisLabUCSD/iCHO3K), a genome-scale metabolic model of an organism or community that the file does not name: 19 reactions and 25 genes.

1. Fucokinase, EC 2.7.1.52
   atp c10h12n5o13p3 + l-fucose -> proton + adp c10h12n5o10p2 + l-fucose 1-phosphate  (cytosol)
   Genes: Fcsk

2. fucose-1-phosphate guanylyltransferase, EC 2.7.7.30
   proton + gtp c10h12n5o14p3 + l-fucose 1-phosphate <-> diphosphate + gdp-l-fucose  (cytosol)
   Genes: Fpgt

3. hexokinase (D-mannose:ATP), EC 2.7.1.1, 2.7.1.7
   atp c10h12n5o13p3 + d-mannose -> proton + adp c10h12n5o10p2 + d-mannose 6-phosphate  (cytosol)
   Genes: Gck or Hk1 or Hk2 or Hk3 or Hkdc1

4. mannose-6-phosphate isomerase, EC 5.3.1.8
   d-mannose 6-phosphate <-> d-fructose 6-phosphate  (cytosol)
   Genes: Mpi

5. phosphofructokinase (UTP-dependent)
   Uridine 5'-triphosphate + d-fructose 6-phosphate -> proton + d-fructose 1,6-bisphosphate + udp c9h11n2o12p2  (cytosol)
   Genes: Pfkp or Pfkl or Pfkm or (Pfkp and Pfkl) or (Pfkp and Pfkm) or (Pfkm and Pfkl)

6. 6-phosphofructo-2-kinase, EC 2.7.1.105
   atp c10h12n5o13p3 + d-fructose 6-phosphate -> proton + adp c10h12n5o10p2 + d fructose 2 6 bisphosphate c6h10o12p2  (cytosol)
   Genes: Pfkfb1 or Pfkfb3 or Pfkfb4 or Pfkfb2

7. Fructose-2,6-bisphosphate 2-phosphatase, EC 3.1.3.46
   h2o + d fructose 2 6 bisphosphate c6h10o12p2 -> phosphate + d-fructose 6-phosphate  (cytosol)
   Genes: Pfkfb1 or Pfkfb3 or Pfkfb4 or Pfkfb2 or Tigar

8. phosphomannomutase, EC 5.4.2.8
   d-mannose 1-phosphate <-> d-mannose 6-phosphate  (cytosol)
   Genes: Pmm2 or Pmm1

9. mannose-1-phosphate guanylyltransferase (GDP), EC 2.7.7.22
   proton + gdp c10h12n5o11p2 + d-mannose 1-phosphate -> phosphate + gdp-d-mannose  (cytosol)
   Genes: Gmppa or Gmppb

10. GDP-D-mannose dehydratase, EC 4.2.1.47
   gdp-d-mannose -> h2o + gdp-4-dehydro-6-deoxy-d-mannose  (cytosol)
   Genes: Gmds

11. GTP:alpha-D-mannose-1-phosphate guanylyltransferase Fructose and mannose metabolism EC:2.7.7.13
   proton + gtp c10h12n5o14p3 + d-mannose 1-phosphate -> diphosphate + gdp-d-mannose  (cytosol)
   Genes: Gmppa or Gmppb

12. Glycolysis / Glyconeogenesis EC:2.7.1.1
   itp c10h11n4o14p3 + d-mannose -> proton + idp c10h11n4o11p2 + d-mannose 6-phosphate  (cytosol)
   Genes: Hk1 or Hk2 or Hk3

13. Glycolysis / Glyconeogenesis EC:2.7.1.1
   datp c10h12n5o12p3 + d-mannose -> proton + dadp c10h12n5o9p2 + d-mannose 6-phosphate  (cytosol)
   Genes: Hk1 or Hk2 or Hk3

14. D-sorbitol reductase, EC 1.1.1.19, 1.1.1.2, 1.1.1.21
   proton + nicotinamide adenine dinucleotide phosphate - reduced + d-glucose -> nicotinamide adenine dinucleotide phosphate + Sorbitol  (cytosol)
   Genes: Akr1a1 or Akr1b1

15. D-sorbitol dehydrogenase (D-fructose producing), EC 1.1.1.14, 1.1.1.15
   nicotinamide adenine dinucleotide + Sorbitol -> proton + nicotinamide adenine dinucleotide - reduced + d-fructose  (cytosol)
   Genes: Sord

16. hexokinase (D-fructose:ATP), EC 2.7.1.1, 2.7.1.4
   atp c10h12n5o13p3 + d-fructose -> proton + adp c10h12n5o10p2 + d-fructose 6-phosphate  (cytosol)
   Genes: Gck or Hk1 or Hk2 or Hk3 or Hkdc1

17. Glycolysis / Glyconeogenesis EC:2.7.1.1
   itp c10h11n4o14p3 + d-fructose -> proton + d-fructose 6-phosphate + idp c10h11n4o11p2  (cytosol)
   Genes: Hk1 or Hk2 or Hk3

18. Glycolysis / Glyconeogenesis EC:2.7.1.1
   datp c10h12n5o12p3 + d-fructose -> proton + d-fructose 6-phosphate + dadp c10h12n5o9p2  (cytosol)
   Genes: Hk1 or Hk2 or Hk3

19. triokinase, EC 2.7.1.28
   atp c10h12n5o13p3 + d-glyceraldehyde -> proton + adp c10h12n5o10p2 + glyceraldehyde 3-phosphate  (cytosol)
   Genes: Tkfc

Genes: Pfkp, Pfkl, Pfkm, Fpgt, Pfkfb1, Pfkfb3, Pfkfb4, Pfkfb2, Tigar, Fcsk, Gmds, Gck, Hk1, Hk2, Hk3, Hkdc1, Gmppa, Gmppb, Mpi, Pmm2, Pmm1, Sord, Akr1a1, Akr1b1, Tkfc

Subsystem: FRUCTOSE AND MANNOSE METABOLISM